De Novo Triacylglycerol Biosynthesis TG(22:0/15:0/i-19:0) (SMP0106116, PW107157)

Organism: Rattus norvegicus
Category: Metabolic

Summary
A triglyceride (TG, triacylglycerol, TAG, or triacylglyceride) is an ester derived from glycerol and three fatty acids. Triglycerides are the main constituents of body fat in humans and other animals, as well as vegetable fat. They are also present in the blood to enable the bidirectional transference of adipose fat and blood glucose from the liver, and are a major component of human skin oils (Wikipedia). De novo biosynthesis of triglycerides is also known as the phosphatidic acid pathway, and it is mainly associated with the liver and adipose tissue. All membrane-localized enzymes are coloured dark green in the image. First, dihydroxyacetone phosphate (or glycerone phosphate) from glycolysis is used by the cytosolic enzyme glycerol-3-phosphate dehydrogenase [NAD(+)] to synthesize sn-glycerol 3-phosphate. Second, the mitochondrial outer membrane enzyme glycerol-3-phosphate acyltransferase esterifies an acyl-group to the sn-1 position of sn-glycerol 3-phosphate to form 1-acyl-sn-glycerol 3-phosphate (lysophosphatidic acid or LPA). The next three steps are localized to the endoplasmic reticulum membrane. The enzyme 1-acyl-sn-glycerol-3-phosphate acyltransferase converts LPA into phosphatidic acid (1,2-diacyl-sn-glycerol 3-phosphate) by esterifying an acyl-group to the sn-2 position of the glycerol backbone. Next, magnesium-dependent phosphatidate phosphatase catalyzes the conversion of phosphatidic acid into diacylglycerol. Last, the enzyme diacylglycerol O-acyltransferase synthesizes triacylglycerol from diacylglycerol and a fatty acyl-CoA.

Steps
1. NADH + Dihydroxyacetone phosphate + Hydrogen Ion => NAD + Glycerol 3-phosphate; catalysed by Glycerol-3-phosphate dehydrogenase [NAD(+)], cytoplasmic (Gpd1l)
2. Docosanoyl-CoA + Glycerol 3-phosphate => Coenzyme A + LPA(22:0/0:0); catalysed by Glycerol-3-phosphate acyltransferase 2, mitochondrial (Gpat2)
3. Transport: LPA(22:0/0:0) [Mitochondrial Outer Membrane] => LPA(22:0/0:0) [Endoplasmic Reticulum Membrane]
4. Pentadecanoyl-CoA + LPA(22:0/0:0) => Coenzyme A + PA(22:0/15:0); catalysed by 1-acylglycerol-3-phosphate O-acyltransferase 1
5. Water + PA(22:0/15:0) => DG(22:0/15:0/0:0) + Phosphate; catalysed by Lipin 2
6. DG(22:0/15:0/0:0) + Isononadecanoyl-CoA => Coenzyme A + TG(22:0/15:0/i-19:0); catalysed by Diacylglycerol O-acyltransferase (Dgat1)

Linked pathways
Glycolysis via Dihydroxyacetone phosphate

Proteins
Glycerol-3-phosphate dehydrogenase [NAD(+)] (Gpd1l, D3ZAP9); Glycerol-3-phosphate acyltransferase 2, mitochondrial (Gpat2, D3ZI76); 1-acylglycerol-3-phosphate O-acyltransferase 1; Lipin 2; Diacylglycerol O-acyltransferase 1 (Dgat1, Q9ERM3)

Metabolites
Coenzyme A; DG(22:0/15:0/0:0); Dihydroxyacetone phosphate; Docosanoyl-CoA; Glycerol 3-phosphate; Hydrogen Ion; Isononadecanoyl-CoA; LPA(22:0/0:0); NAD; NADH; PA(22:0/15:0); Pentadecanoyl-CoA; Phosphate; TG(22:0/15:0/i-19:0); Water